MetaCyc:vitamin E biosynthesis (tocopherols) in an organism or community that the file does not name
Subsystem of Model Exported from COBRA Toolbox (emilpaulitz/PCM), a genome-scale metabolic model of an organism or community that the file does not name. It holds 4 reactions and 3 genes.

1. S-adenosyl-L-methionine:gamma-tocopherol 5-O-methyltransferase, EC 2.1.1.95
   S-Adenosylmethionine + gamma-Tocopherol => Adenosylhomocysteine + H+, proton + alpha-Tocopherol  (chloroplast)
   Genes: AXG93_4751s1020
   Note: Imported from aragem model, gpr from Uniprot

2. S-adenosyl-L-methionine:2-methyl-6-phytyl-1,4-benzoquinol C3-methyltransferase, EC 2.1.1.295
   S-Adenosylmethionine + 2-Methyl-6-phytylquinol <=> Adenosylhomocysteine + H+, proton + 2,3-Dimethyl-5-phytylquinol  (chloroplast)
   Genes: AXG93_2852s1000

3. S-adenosyl-L-methionine:delta-tocopherol 5-O-methyltransferase, EC 2.1.1.95
   S-Adenosylmethionine + delta-Tocopherol => Adenosylhomocysteine + H+, proton + beta-Tocopherol  (chloroplast)
   Genes: AXG93_4751s1020
   Note: Imported from aragem model, gpr from Uniprot

4. 4-hydroxyphenylpyruvate:oxygen oxidoreductase (hydroxylating,decarboxylating); 1.13.11.27
   O2, oxygen + 3-(4-Hydroxyphenyl)pyruvate => CO2, carbon dioxide + Homogentisate  (chloroplast)
   Genes: AT1G06570

Genes: AXG93_4751s1020, AXG93_2852s1000, AT1G06570